One subsystem of SRR9220546.asm1 (Gibbons-Lab/2021_microbiome_course_data), a genome-scale metabolic model of an organism or community that the file does not name: 3 reactions and 2 genes.
The model file names no subsystems; reactions are grouped by the subsystem or pathway that their identifiers have in BiGG, VMH, KEGG or MetaCyc, so a group may be only a fragment of its pathway.

1. Thiamin phosphatase, EC 3.1.3.2
   H2O + Thiamin monophosphate -> Phosphate + Thiamin  (cytosol)
   Genes: k141_88_47

2. Thiamine diphosphokinase, EC 2.7.6.2
   ATP + Thiamin -> AMP + H+ + Thiamine diphosphate  (cytosol)
   Genes: k141_63_6

3. Thiaminase, EC 3.5.99.2
   H2O + Thiamin -> 4-Amino-5-hydroxymethyl-2-methylpyrimidine + 4-Methyl-5-(2-hydroxyethyl)-thiazole + H+  (cytosol)

Subsystem: Thiamine metabolism